Cell wall biosynthesis in Enterococcus faecium E1007
Subsystem of AGORA2 Enterococcus faecium E1007, a genome-scale metabolic model of Enterococcus faecium E1007, version 2.01. It holds 57 reactions and 25 genes.

1. CDP-glycerol polyglycerophosphate glycerophosphotransferase
   N-Acetyl-beta-D-mannosaminyl-1,4-N-acetyl-D- glucosaminyldiphosphoundecaprenol + 45 CDPglycerol ⇌ 45 CMP + 45 proton + Prenol-45n teichoic acid  (cytosol)
   MetaNetX MNXR28650

2. D-alanine-polyphosphoribitol ligase
   45 D-alanine + 45 ATP + Prenol-45n teichoic acid → 45 AMP + 45 Water + 45 Diphosphate + Prenol-45n teichoic acid-alanine substituted  (cytosol)
   Genes: OGO_RS05105 and OGO_RS05110 and OGO_RS05115 and (OGO_RS05095 or OGO_RS05100)
   MetaNetX MNXR28649

3. Teichoic acid D-alanine substituted export
   Peptidoglycan polymer (n-1 subunits) + Prenol-45n teichoic acid-alanine substituted ⇌ glycerol teichoic acid (n=45), linked, D-ala substituted + Undecaprenyl phosphate  (cytosol)
   Genes: OGO_RS05535 and OGO_RS05530
   MetaNetX MNXR28654

4. UDP-N-acetylglucosamine:undecaprenylphosphate N-acetylglucosamine -1-phosphate transferase, EC 2.7.8.33
   UDP-N-acetyl-alpha-D-glucosamine(2-) + Undecaprenyl phosphate → UMP + Undecaprenyl diphospho N-acetyl-glucosamine  (cytosol)
   Genes: OGO_RS05480
   MetaNetX MNXR81467

5. Minor teichoic acid synthesis (n=30)
   Water + 30 UDP-N-acetyl-D-galactosamine(2-) + 30 UDPglucose ⇌ minor teichoic acid (acetylgalactosamine glucose phosphate, n=30) + 30 UDP + 30 UMP  (cytosol)
   MetaNetX MNXR84311

6. phospho-N-acetylmuramoyl-pentapeptide-transferase (gamma-glutamate), EC 2.7.8.13
   UDP-N-acetylmuramoyl-L-alanyl-gamma-D-glutamyl-L-lysyl-D-alanyl-D-alanine + Undecaprenyl phosphate → Undecaprenyl-diphospho-N-acetylmuramoyl-L-alanyl-gamma-D-glutamyl-L-lysyl-D-alanyl-D-alanine + UMP  (cytosol)
   Genes: OGO_RS05310
   MetaNetX MNXR55822

7. UDP-N-acetylglucosamine-N-acetylmuramyl-(pentapeptide)pyrophosphoryl-undecaprenol N-acetylglucosamine transferase, EC 2.4.1.227
   Undecaprenyl-diphospho-N-acetylmuramoyl-L-alanyl-gamma-D-glutamyl-L-lysyl-D-alanyl-D-alanine + UDP-N-acetyl-alpha-D-glucosamine(2-) → proton + Undecaprenyl-diphospho-N-acetylmuramoyl-(N-acetylglucosamine)-L-alanyl-gamma-D-glutamyl-L-lysyl-D-alanyl-D-alanine + UDP  (cytosol)
   Genes: OGO_RS05320
   MetaNetX MNXR55984

8. glutamine synthetase (uaaGgla), EC 6.3.1.2
   ATP + Ammonium + Undecaprenyl-diphospho-N-acetylmuramoyl-(N-acetylglucosamine)-L-alanyl-gamma-D-glutamyl-L-lysyl-D-alanyl-D-alanine → ADP + proton + hydrogenphosphate + Undecaprenyl-diphospho-N-acetylmuramoyl-(N-acetylglucosamine)-L-alanyl-D-isoglutaminyl-L-lysyl-D-alanyl-D-alanine  (cytosol)
   Genes: OGO_RS04905
   MetaNetX MNXR83020

9. phospho-N-acetylmuramoyl-pentapeptide-transferase (meso-2,6-diaminopimelate), EC 2.7.8.13
   Undecaprenyl phosphate + UDP-N-acetylmuramoyl-L-alanyl-D-glutamyl-meso-2,6-diaminopimeloyl-D-alanyl-D-alanine → Undecaprenyl-diphospho-N-acetylmuramoyl-L-alanyl-D-glutamyl-meso-2,6-diaminopimeloyl-D-alanyl-D-alanine + UMP  (cytosol)
   Genes: OGO_RS05310
   MetaNetX MNXR4101

10. UDP-N-acetylglucosamine-N-acetylmuramyl-(pentapeptide)pyrophosphoryl-undecaprenol N-acetylglucosamine transferase, EC 2.4.1.227
   UDP-N-acetyl-alpha-D-glucosamine(2-) + Undecaprenyl-diphospho-N-acetylmuramoyl-L-alanyl-D-glutamyl-meso-2,6-diaminopimeloyl-D-alanyl-D-alanine → proton + Undecaprenyl-diphospho-N-acetylmuramoyl-(N-acetylglucosamine)-L-ala-D-glu-meso-2,6-diaminopimeloyl-D-ala-D-ala + UDP  (cytosol)
   Genes: OGO_RS05320
   MetaNetX MNXR55985

11. glutamine synthetase (uaagmda), EC 6.3.1.2
   ATP + Ammonium + Undecaprenyl-diphospho-N-acetylmuramoyl-(N-acetylglucosamine)-L-ala-D-glu-meso-2,6-diaminopimeloyl-D-ala-D-ala → ADP + proton + hydrogenphosphate + Undecaprenyl-diphospho-N-acetylmuramoyl-(N-acetylglucosamine)-L-alanyl-D-glutaminyl-meso-2,6-diaminopimeloyl-D-alanyl-D-alanine  (cytosol)
   Genes: OGO_RS04905
   MetaNetX MNXR83021

12. Peptidoglycan subunit synthesis
   Peptidoglycan polymer (n-1 subunits) + proton + Undecaprenyl-diphospho-N-acetylmuramoyl-(N-acetylglucosamine)-L-ala-D-glu-meso-2,6-diaminopimeloyl-D-ala-D-ala → Peptidoglycan polymer (n subunits) + Carbon dioxide + Undecaprenyl diphosphate  (cytosol)
   Genes: OGO_RS10470 or OGO_RS07560 or OGO_RS16165
   MetaNetX MNXR67415

13. undecaprenyl-diphosphatase, EC 3.6.1.27
   Water + Undecaprenyl diphosphate → proton + hydrogenphosphate + Undecaprenyl phosphate  (cytosol)
   Genes: OGO_RS07205
   MetaNetX MNXR55989

14. Teichoic acid glucose substituted export
   Peptidoglycan polymer (n-1 subunits) + Prenol-45n teichoic acid-glucose substituted ⇌ glycerol teichoic acid (n=45), linked, glucose substituted + Undecaprenyl phosphate  (cytosol)
   Genes: OGO_RS05535 and OGO_RS05530
   MetaNetX MNXR28653

15. Teichoic acid unsubstituted export
   Peptidoglycan polymer (n-1 subunits) + Prenol-45n teichoic acid ⇌ glycerol teichoic acid (n=45), linked, unsubstituted + Undecaprenyl phosphate  (cytosol)
   Genes: OGO_RS05530 and OGO_RS05535
   MetaNetX MNXR28652

16. Polyglycerol-phosphate alpha-glucosyltransferase
   Prenol-45n teichoic acid + 45 UDPglucose ⇌ 45 proton + Prenol-45n teichoic acid-glucose substituted + 45 UDP  (cytosol)
   MetaNetX MNXR80491

17. glucosamine-1-phosphate N-acetyltransferase, EC 2.3.1.157
   Acetyl-CoA + D-Glucosamine 1-phosphate → N-Acetyl-D-glucosamine 1-phosphate + Coenzyme A + proton  (cytosol)
   Genes: 1138888.3.2401_5_4.peg
   MetaNetX MNXR2417

18. glutamine synthetase (uaaAgld), EC 6.3.1.2
   ATP + Ammonium + Undecaprenyl-diphospho-N-acetylmuramoyl-(N-acetylglucosamine)-L-alanyl-D-glutamyl-L-lysyl-D-alanyl-D-alanine → ADP + proton + hydrogenphosphate + Undecaprenyl-diphospho-N-acetylmuramoyl-(N-acetylglucosamine)-L-alanyl-D-glutaminyl-L-lysyl-D-alanyl-D-alanine  (cytosol)
   Genes: OGO_RS04905
   MetaNetX MNXR83019

19. Hexadecanoyl(palmitoyl)-glycerol-3-phosphate O-acyltransferase
   Glycerol 3-phosphate + fa6coa,Iso-C16:0 CoA Isohexadecanoyl-CoA ⇌ 1-hexadecanoyl-sn-glycerol 3-phosphate + Coenzyme A  (cytosol)
   Genes: OGO_RS13895 and OGO_RS06720
   MetaNetX MNXR80496

20. isoheptadecanoyl-UDP-glucosyltransferase (monoglucosyl)
   1,2-Diisoheptadecanoyl-sn-glycerol + UDPglucose ⇌ proton + Monoglucosyl-1,2 diisoheptadecanoylglycerol + UDP  (cytosol)
   MetaNetX MNXR80528

21. isoheptadecanoyl-UDP-glucosyltransferase (diglucosyl)
   Monoglucosyl-1,2 diisoheptadecanoylglycerol + UDPglucose ⇌ Diglucosyl-1,2 diisoheptadecanoylglycerol + proton + UDP  (cytosol)
   MetaNetX MNXR80519

22. isoheptadecanoyl-lipoteichoic acid synthesis (n=24), linked, unsubstituted, EC 2.7.8.12
   24 CDPglycerol + Diglucosyl-1,2 diisoheptadecanoylglycerol ⇌ 24 CMP + 24 proton + Isoheptadecanoyllipoteichoic acid (n=24), linked, unsubstituted  (cytosol)
   MetaNetX MNXR28749

23. Isoheptadecanoyl-lipoteichoic acid synthesis n=24 linked glucose substituted
   Isoheptadecanoyllipoteichoic acid (n=24), linked, unsubstituted + 24 UDPglucose ⇌ 24 proton + Isoheptadecanoyllipoteichoic acid (n=24), linked, glucose substituted + 24 UDP  (cytosol)
   MetaNetX MNXR80537

24. Isoheptadecanoyl-lipoteichoic acid synthesis n=24 unlinked D-alanine substituted
   24 D-alanine + 24 ATP + Isoheptadecanoyllipoteichoic acid (n=24), linked, unsubstituted → 24 AMP + 24 Water + Isoheptadecanoyllipoteichoic acid (n=24), linked, D-alanine substituted + 24 Diphosphate  (cytosol)
   Genes: OGO_RS05115
   MetaNetX MNXR28776

25. isoheptadecanoyl-lipoteichoic acid synthesis (n=24), linked, N-acetylglucosamine substituted, EC 2.7.8.-
   Isoheptadecanoyllipoteichoic acid (n=24), linked, unsubstituted + 24 UDP-N-acetyl-alpha-D-glucosamine(2-) ⇌ 24 proton + Isoheptadecanoyllipoteichoic acid (n=24), linked, N-acetyl-D-glucosamine + 24 UDP  (cytosol)
   Genes: OGO_RS05480
   MetaNetX MNXR67457

26. phosphoglucosamine mutase, EC 5.4.2.10
   D-Glucosamine 1-phosphate ⇌ D-Glucosamine 6-phosphate  (cytosol)
   Genes: 1138888.3.1139_3.peg or 1138888.3.1799_3.peg
   MetaNetX MNXR4183

27. Stearoyl-glycerol-3-phosphate O-acyltransferase
   Glycerol 3-phosphate + Stearoyl-CoA (n-C18:0CoA) → 1-octadecanoyl-sn-glycerol 3-phosphate + Coenzyme A  (cytosol)
   Genes: OGO_RS06720 and OGO_RS13895
   MetaNetX MNXR92341

28. Stearoyl-UDP-glucosyltransferase monoglucosyl
   1,2-Diacyl-sn-glycerol (dioctadecanoyl, n-C18:0) + UDPglucose → proton + Monoglucosyl-1,2 distearoylglycerol + UDP  (cytosol)
   MetaNetX MNXR94335

29. Stearoyl-UDP-glucosyltransferase diglucosyl
   Monoglucosyl-1,2 distearoylglycerol + UDPglucose → Diglucosyl-1,2 distearoylglycerol + proton + UDP  (cytosol)
   MetaNetX MNXR80518

30. stearoyl-lipoteichoic acid synthesis (n=24), linked, unsubstituted, EC 2.7.8.12
   24 CDPglycerol + Diglucosyl-1,2 distearoylglycerol ⇌ 24 CMP + 24 proton + Stearoyllipoteichoic acid (n=24), linked, unsubstituted  (cytosol)
   MetaNetX MNXR28748

31. Stearoyl-lipoteichoic acsd synthesis n=24 linked glucose substituted
   Stearoyllipoteichoic acid (n=24), linked, unsubstituted + 24 UDPglucose ⇌ 24 proton + Stearoyllipoteichoic acid (n=24), linked, glucose substituted + 24 UDP  (cytosol)
   MetaNetX MNXR80536

32. Stearoyl-lipoteichoic acid synthesis n=24 unlinked D-alanine substituted
   24 D-alanine + 24 ATP + Stearoyllipoteichoic acid (n=24), linked, unsubstituted → 24 AMP + 24 Water + 24 Diphosphate + Stearoyllipoteichoic acid (n=24), linked, D-alanine substituted  (cytosol)
   Genes: OGO_RS05115
   MetaNetX MNXR28775

33. stearoyl-lipoteichoic acid synthesis (n=24), linked, N-acetylglucosamine substituted, EC 2.7.8.-
   Stearoyllipoteichoic acid (n=24), linked, unsubstituted + 24 UDP-N-acetyl-alpha-D-glucosamine(2-) ⇌ 24 proton + Stearoyllipoteichoic acid (n=24), linked, N-acetyl-D-glucosamine + 24 UDP  (cytosol)
   Genes: OGO_RS05480
   MetaNetX MNXR67456

34. Tetradecanoyl-CoA(myristoyl)-glycerol-3-phosphate O-acyltransferase
   Glycerol 3-phosphate + Tetradecanoyl-CoA (n-C14:0CoA) ⇌ 1-tetradecanoyl-sn-glycerol 3-phosphate + Coenzyme A  (cytosol)
   Genes: OGO_RS13895 and OGO_RS06720
   MetaNetX MNXR28660

35. DTDP-4-Dehydrorhamnose 3, 5-Epimerase, EC 5.1.3.13
   dTDP-4-dehydro-6-deoxy-alpha-D-glucose(2-) → dTDP-4-dehydro-6-deoxy-L-mannose(2-)  (cytosol)
   Genes: OGO_RS05505
   MetaNetX MNXR74752

36. anteisoheptadecanoyl-lipoteichoic acid synthesis (n=24), linked, unsubstituted, EC 2.7.8.12
   24 CDPglycerol + Diglucosyl-1,2 dianteisoheptadecanoylglycerol ⇌ Anteisoheptadecanoyllipoteichoic acid (n=24), linked, unsubstituted + 24 CMP + 24 proton  (cytosol)
   MetaNetX MNXR28750

37. Anteisoheptadecanoyl-lipoteichoic acid synthesis n=24 linked glucose substituted
   Anteisoheptadecanoyllipoteichoic acid (n=24), linked, unsubstituted + 24 UDPglucose ⇌ Anteisoheptadecanoyllipoteichoic acid (n=24), linked, glucose substituted + 24 proton + 24 UDP  (cytosol)
   MetaNetX MNXR80538

38. Anteisoheptadecanoyl-lipoteichoic acid synthesis n=24 unlinked D-alanine substituted
   Anteisoheptadecanoyllipoteichoic acid (n=24), linked, unsubstituted + 24 D-alanine + 24 ATP → Anteisoheptadecanoyllipoteichoic acid (n=24), linked, D-alanine substituted + 24 AMP + 24 Water + 24 Diphosphate  (cytosol)
   Genes: OGO_RS05115
   MetaNetX MNXR28777

39. anteisoheptadecanoyl-lipoteichoic acid synthesis (n=24), linked, N-acetylglucosamine substituted, EC 2.7.8.-
   Anteisoheptadecanoyllipoteichoic acid (n=24), linked, unsubstituted + 24 UDP-N-acetyl-alpha-D-glucosamine(2-) ⇌ Anteisoheptadecanoyllipoteichoic acid (n=24), linked, N-acetyl-D-glucosamine + 24 proton + 24 UDP  (cytosol)
   Genes: OGO_RS05480
   MetaNetX MNXR67458

40. Myristoyl-lipoteichoic acid synthesis n=24 unlinked D-alanine substituted
   24 D-alanine + 24 ATP + Myristoyllipoteichoic acid (n=24), linked, unsubstituted → 24 AMP + 24 Water + Myristoyllipoteichoic acid (n=24), linked, D-alanine substituted + 24 Diphosphate  (cytosol)
   Genes: OGO_RS05115
   MetaNetX MNXR94336

41. Palmitoyl-lipoteichoic acid synthesis n=24 unlinked D-alanine substituted
   24 D-alanine + 24 ATP + Palmitoyllipoteichoic acid (n=24), linked, unsubstituted → 24 AMP + 24 Water + Palmitoyllipoteichoic acid (n=24), linked, D-alanine substituted + 24 Diphosphate  (cytosol)
   Genes: OGO_RS05115
   MetaNetX MNXR28773

42. Anteisopentadecanoyl-lipoteichoic acid synthesis n=24 unlinked D-alanine substituted
   Anteisopentadecanoyllipoteichoic acid (n=24), linked, unsubstituted + 24 D-alanine + 24 ATP → Anteisopentadecanoyllipoteichoic acid (n=24), linked, D-alanine substituted + 24 AMP + 24 Water + 24 Diphosphate  (cytosol)
   Genes: OGO_RS05115
   MetaNetX MNXR80543

43. Isotetradecanoyl-lipoteichoic acid synthesis n=24 unlinked D-alanine substituted
   24 D-alanine + 24 ATP + Isotetradecanoyllipoteichoic acid (n=24), linked, unsubstituted → 24 AMP + 24 Water + Isotetradecanoyllipoteichoic acid (n=24), linked, D-alanine substituted + 24 Diphosphate  (cytosol)
   Genes: OGO_RS05115
   MetaNetX MNXR28778

44. Isopentadecanoyl-lipoteichoic acid synthesis n=24 unlinked D-alanine substituted
   24 D-alanine + 24 ATP + Isopentadecanoyllipoteichoic acid (n=24), linked, unsubstituted → 24 AMP + 24 Water + Isopentadecanoyllipoteichoic acid (n=24), linked, D-alanine substituted + 24 Diphosphate  (cytosol)
   Genes: OGO_RS05115
   MetaNetX MNXR28779

45. Isohexadecanoyl-lipoteichoic acid synthesis n=24 unlinked D-alanine substituted
   24 D-alanine + 24 ATP + Isohexadecanoyllipoteichoic acid (n=24), linked, unsubstituted → 24 AMP + 24 Water + Isohexadecanoyllipoteichoic acid (n=24), linked, D-alanine substituted + 24 Diphosphate  (cytosol)
   Genes: OGO_RS05115
   MetaNetX MNXR28781

46. myristoyl-lipoteichoic acid synthesis (n=24), linked, N-acetylglucosamine substituted, EC 2.7.8.-
   Myristoyllipoteichoic acid (n=24), linked, unsubstituted + 24 UDP-N-acetyl-alpha-D-glucosamine(2-) ⇌ 24 proton + Myristoyllipoteichoic acid (n=24), linked, N-acetyl-D-glucosamine + 24 UDP  (cytosol)
   Genes: OGO_RS05480
   MetaNetX MNXR67455

47. palmitoyl-lipoteichoic acid synthesis (n=24), linked, N-acetylglucosamine substituted, EC 2.7.8.-
   Palmitoyllipoteichoic acid (n=24), linked, unsubstituted + 24 UDP-N-acetyl-alpha-D-glucosamine(2-) ⇌ 24 proton + Palmitoyllipoteichoic acid (n=24), linked, N-acetyl-D-glucosamine + 24 UDP  (cytosol)
   Genes: OGO_RS05480
   MetaNetX MNXR67454

48. anteisopentadecanoyl-lipoteichoic acid synthesis (n=24), linked, N-acetylglucosamine substituted, EC 2.7.8.-
   Anteisopentadecanoyllipoteichoic acid (n=24), linked, unsubstituted + 24 UDP-N-acetyl-alpha-D-glucosamine(2-) ⇌ Anteisopentadecanoyllipoteichoic acid (n=24), linked, N-acetyl-D-glucosamine + 24 proton + 24 UDP  (cytosol)
   Genes: OGO_RS05480
   MetaNetX MNXR67461

49. isotetradecanoyl-lipoteichoic acid synthesis (n=24), linked, N-acetylglucosamine substituted, EC 2.7.8.-
   Isotetradecanoyllipoteichoic acid (n=24), linked, unsubstituted + 24 UDP-N-acetyl-alpha-D-glucosamine(2-) ⇌ 24 proton + Isotetradecanoyllipoteichoic acid (n=24), linked, N-acetyl-D-glucosamine + 24 UDP  (cytosol)
   Genes: OGO_RS05480
   MetaNetX MNXR67459

50. isopentadecanoyl-lipoteichoic acid synthesis (n=24), linked, N-acetylglucosamine substituted, EC 2.7.8.-
   Isopentadecanoyllipoteichoic acid (n=24), linked, unsubstituted + 24 UDP-N-acetyl-alpha-D-glucosamine(2-) ⇌ 24 proton + Isopentadecanoyllipoteichoic acid (n=24), linked, N-acetyl-D-glucosamine + 24 UDP  (cytosol)
   Genes: OGO_RS05480
   MetaNetX MNXR67460

51. isohexadecanoyl-lipoteichoic acid synthesis (n=24), linked, N-acetylglucosamine substituted, EC 2.7.8.-
   Isohexadecanoyllipoteichoic acid (n=24), linked, unsubstituted + 24 UDP-N-acetyl-alpha-D-glucosamine(2-) ⇌ 24 proton + Isohexadecanoyllipoteichoic acid (n=24), linked, N-acetyl-D-glucosamine + 24 UDP  (cytosol)
   Genes: OGO_RS05480
   MetaNetX MNXR67462

52. UDP-N-acetylenolpyruvoylglucosamine reductase, EC 1.1.1.158
   proton + Nicotinamide adenine dinucleotide phosphate - reduced + UDP-N-acetyl-3-O-(1-carboxyvinyl)-D-glucosamine → Nicotinamide adenine dinucleotide phosphate + UDP-N-acetylmuramate  (cytosol)
   Genes: OGO_RS11230
   MetaNetX MNXR55988

53. UDP-N-acetylmuramoyl-L-alanine synthetase, EC 6.3.2.8
   L-alanine + ATP + UDP-N-acetylmuramate → ADP + proton + hydrogenphosphate + UDP-N-acetylmuramoyl-L-alanine  (cytosol)
   Genes: OGO_RS08655
   MetaNetX MNXR55986

54. UDP-N-acetylmuramoyl-L-alanyl-D-glutamate synthetase, EC 6.3.2.9
   ATP + D-Glutamate + UDP-N-acetylmuramoyl-L-alanine → ADP + proton + hydrogenphosphate + UDP-N-acetylmuramoyl-L-alanyl-D-glutamate  (cytosol)
   Genes: OGO_RS05315
   MetaNetX MNXR5205

55. UDP-N-acetylmuramoyl-L-alanyl-D-glutamyl-meso-2,6-diaminopimelate synthetase, EC 6.3.2.13
   meso-2,6-Diaminoheptanedioate + ATP + UDP-N-acetylmuramoyl-L-alanyl-D-glutamate → ADP + proton + hydrogenphosphate + UDP-N-acetylmuramoyl-L-alanyl-D-gamma-glutamyl-meso-2,6-diaminopimelate  (cytosol)
   MetaNetX MNXR5186

56. UDP-N-acetylmuramoyl-L-alanyl-D-glutamyl-meso-2,6-diaminopimeloyl-D-alanyl-D-alanine synthetase, EC 6.3.2.15
   D-Alanyl-D-alanine + ATP + UDP-N-acetylmuramoyl-L-alanyl-D-gamma-glutamyl-meso-2,6-diaminopimelate → ADP + proton + hydrogenphosphate + UDP-N-acetylmuramoyl-L-alanyl-D-glutamyl-meso-2,6-diaminopimeloyl-D-alanyl-D-alanine  (cytosol)
   MetaNetX MNXR5251

57. Undecaprenyl diphosphate synthase, EC 2.5.1.31
   Farnesyl diphosphate + 8 Isopentenyl diphosphate → 8 Diphosphate + Undecaprenyl diphosphate  (cytosol)
   Genes: OGO_RS09240
   MetaNetX MNXR55990